AGORA2 Lactobacillus paracasei subsp paracasei Lpp120: Arginine and proline metabolism
Organism: Lactobacillus paracasei subsp paracasei Lpp120
11 reactions and 10 genes.
Reactions are grouped by the subsystem they have in other AGORA2 strains.

- 5-Deoxyadenosine + H2O → 5-deoxyribose + Adenine in the cytoplasm. 5-deoxyadenosine nuclosidase, no gene assigned.
- S-Adenosyl-L-methionine + H+ → S-Adenosylmethioninamine + CO2 in the cytoplasm. Adenosylmethionine Decarboxylase (EC 4.1.1.50), no gene assigned. Rhea 15984; KEGG R00178; MetaNetX MNXR95455.
- 2-Oxoglutarate + erythro-4-hydroxy-L-glutamate(1-) → 4-hydroxy-2-oxoglutarate(2-) + L-glutamate in the cytoplasm. L-Erythro-4-Hydroxyglutamate:2-Oxoglutarate Aminotransferase (EC 2.6.1.1), encoded by WP_003594539.1 or LPP120_RS10400. MetaNetX MNXR33771.
- 4-hydroxy-2-oxoglutarate(2-) ⇌ glyoxylate + Pyruvate in the cytoplasm. 2-dehydro-3-deoxy-phosphogluconate aldolase (EC 4.1.2.14), encoded by (WP_016387264.1 and unknown gene) or WP_016387264.1. MetaNetX MNXR1487.
- ATP + L-glutamate → ADP + L-Glutamate 5-phosphate in the cytoplasm. glutamate 5-kinase (EC 2.7.2.11), encoded by 1256223.3.1266.peg. MetaNetX MNXR32778.
- L-Glutamate 5-phosphate + H+ + NADPH ⇌ L-Glutamate 5-semialdehyde + NADP+ + phosphate in the cytoplasm. Glutamate-5-semialdehyde dehydrogenase, reversible (EC 1.2.1.41), encoded by 1256223.3.1265.peg. MetaNetX MNXR2454.
- gamma-glutamyl-gamma-butyraldehyde + H2O + NADP+ ⇌ gamma-glutamyl-gamma aminobutyric acid + 2 H+ + NADPH in the cytoplasm. gamma-glutamyl-gamma aminobutyric acid dehydrogenase (EC 1.2.1.-), encoded by LPP120_RS05845 or WP_016387273.1. MetaNetX MNXR2598.
- gamma-glutamyl-gamma-butyraldehyde + H2O + NAD+ ⇌ gamma-glutamyl-gamma aminobutyric acid + 2 H+ + NADH in the cytoplasm. Gamma-glutamyl-gamma aminobutyric acid dehydrogenase, NAD (EC 1.2.1.-), encoded by WP_016387273.1 or LPP120_RS05845. MetaNetX MNXR85589.
- 5-Methylthioadenosine + H2O → 5-Methylthio-D-ribose + Adenine in the cytoplasm. methylthioadenosine nucleosidase (EC 3.2.2.16), encoded by LPP120_RS03215 and LPP120_RS03215. MetaNetX MNXR3638.
- NADP+ + L-proline ⇌ 1-Pyrroline-5-carboxylate + 2 H+ + NADPH in the cytoplasm. L-ProlineNADP+ 5-oxidoreductase (EC 1.5.1.2), encoded by WP_003594962.1 or LPP120_RS01900. MetaNetX MNXR7299.
- NAD+ + L-proline → 1-Pyrroline-5-carboxylate + 2 H+ + NADH in the cytoplasm. L-ProlineNAD+ 5-Oxidoreductase (EC 1.5.1.2, 1.5.99.8), encoded by LPP120_RS01900 or WP_003594962.1. Rhea 14108; KEGG R01248; MetaNetX MNXR102303.